One subsystem of KBase model GCF_000599985.1, a genome-scale metabolic model of Gilliamella apicola: 6 reactions and 3 genes.
The model file names no subsystems; reactions are grouped by the subsystem or pathway that their identifiers have in BiGG, VMH, KEGG or MetaCyc, so a group may be only a fragment of its pathway.

reaction | equation | compartment | EC | gene rule | PMID
Biotin synthase | S-Adenosyl-L-methionine + S + Dethiobiotin -> L-Methionine + H+ + BIOT + 5'-Deoxyadenosine | cytosol | 2.8.1.6 | bioB | -
2C-methyl-D-erythritol 2,4 cyclodiphosphate dehydratase | NADH + H+ + 2-C-methyl-D-erythritol2-4-cyclodiphosphate -> H2O + NAD + 1-Hydroxy-2-methyl-2-butenyl 4-diphosphate | cytosol | - | ispG | -
protoporphyrinogen oxidase (anaerobic) | 3 Fumarate + ProtoporphyrinogenIX <-> 3 Succinate + Protoporphyrin | cytosol | 1.3.3.4 | hemG | -
S-adenosylmethione:2-demethylmenaquinone methyltransferase | S-Adenosyl-L-methionine + 2-Demethylmenaquinone 8 -> S-Adenosyl-homocysteine + H+ + Menaquinone 8 | cytosol | - | - | -
4-amino-2-methyl-5-phosphomethylpyrimidine synthetase | H2O + NAD + AIR -> NADH + 2 Formate + 4 H+ + 4-Amino-5-phosphomethyl-2-methylpyrimidine | cytosol | - | - | -
thiazole phosphate synthesis | ATP + L-Tyrosine + L-Cysteine + 1-deoxy-D-xylulose5-phosphate -> H2O + CO2 + PPi + AMP + L-Alanine + 2 H+ + 4-Methyl-5--2-phosphoethyl-thiazole + 4-Hydroxy-benzylalcohol | cytosol | - | - | -

Subsystem: Cofactor and Prosthetic Group Biosynthesis